SRR9274808.asm1 (Gibbons-Lab/2021_microbiome_course_data): Transport, ABC system
Organism: an organism or community that the file does not name
4 reactions and 12 genes.
The model file names no subsystems; reactions are grouped by the subsystem or pathway that their identifiers have in BiGG, VMH, KEGG or MetaCyc, so a group may be only a fragment of its pathway.

- 4-Aminobutanoate [periplasm] + ATP [cytosol] + H2O [cytosol] => 4-Aminobutanoate [cytosol] + ADP [cytosol] + H+ [cytosol] + Phosphate [cytosol]. GABA transport via ABC system  periplasm, encoded by k141_16_152 and k141_18_3.
- ATP [cytosol] + L-Carnosine [periplasm] + H2O [cytosol] => ADP [cytosol] + L-Carnosine [cytosol] + H+ [cytosol] + Phosphate [cytosol]. Carnosine transport via ABC system  periplasm, encoded by (k141_23_114 and k141_23_148 and k141_44_184 and k141_44_185) or (k141_23_114 and k141_23_148 and k141_44_184 and k141_44_185 and k141_44_188).
- ATP [cytosol] + H2O [cytosol] + Phenylacetaldehyde [periplasm] => ADP [cytosol] + H+ [cytosol] + Phenylacetaldehyde [cytosol] + Phosphate [cytosol]. Phenylacetaldehyde transport via ABC system  periplasm, encoded by k141_22_50.
- ATP [cytosol] + H2O [cytosol] + Urea [periplasm] => ADP [cytosol] + H+ [cytosol] + Phosphate [cytosol] + Urea [cytosol]. Urea transport via ABC system (periplasm), encoded by (k141_44_223 and k141_44_224 and k141_44_226) or (k141_44_223 and k141_44_224 and k141_44_226 and k141_44_227).